One subsystem of output_orthofinder_from_ec042 (PaulineGHG/aucomana), a genome-scale metabolic model of an organism or community that the file does not name: 3 reactions and 4 genes.

reaction | equation | compartment | EC | gene rule | PMID
lysine decarboxylase, inducible | L-lysine + H+ → cadaverine + CO2 | cytosol | - | (ECIAI1_0186) or (ECIAI1_4364) | -
putrescine aminotransferase | cadaverine + 2-oxoglutarate ⇌ 5-aminopentanal + glutamate | cytosol | - | ECIAI1_3220 | -
gamma-aminobutyraldehyde dehydrogenase | 5-aminopentanal + NAD+ + H2O → 5-aminopentanoate + NADH + 2 H+ | cytosol | - | ECIAI1_1440 | -

Genes: ECIAI1_0186, ECIAI1_4364, ECIAI1_3220, ECIAI1_1440

Subsystem: L-lysine degradation I